Heme and Siroheme Biosynthesis in an organism or community that the file does not name
Subsystem of 2016_01_18_meoh_models (marichards/methanococcus), a genome-scale metabolic model of an organism or community that the file does not name. It holds 8 reactions and 9 genes.

1. S-Adenosyl-L-methionine:uroporphyrin-III C-methyltransferase, EC 4.99.1.4
   2 H+ + Siroheme <-> Sirohydrochlorin + Fe2+  (cytosol)
   Genes: mmp0089

2. S-Adenosyl-L-methionine:uroporphyrin-III C-methyltransferase, EC 1.3.1.76, 2.1.1.107
   NAD + Precorrin 2 <-> H+ + NADH + Sirohydrochlorin  (cytosol)
   Genes: mmp0966 or mmp0089

3. 5-Aminolevulinate hydro-lyase(adding 5-aminolevulinate and, EC 4.2.1.24
   2 5-Aminolevulinate -> H+ + 2 H2O + Porphobilinogen  (cytosol)
   Genes: mmp1258

4. Porphobilinogen ammonia-lyase (polymerizing), EC 2.5.1.61, 4.3.1.8
   H2O + 4 Porphobilinogen -> 4 NH3 + Hydroxymethylbilane  (cytosol)
   Genes: mmp0872

5. Hydroxymethylbilane hydro-lyase(cyclizing), EC 4.2.1.75
   Hydroxymethylbilane <-> H2O + UroporphyrinogenIII  (cytosol)
   Genes: mmp0394

6. Uroporphyrinogen-III carboxy-lyase, EC 4.1.1.37
   4 H+ + UroporphyrinogenIII -> 4 CO2 + CoproporphyrinogenIII  (cytosol)
   Genes: mmp0830 and mmp1150

7. (S)-4-Amino-5-oxopentanoate 4,5-aminomutase, EC 5.4.3.8
   5-Aminolevulinate <-> L-Glutamate1-semialdehyde  (cytosol)
   Genes: mmp0224

8. L-glutamate-semialdehyde: NADP+, EC 1.2.1.70
   H+ + NADPH + L-Glutamyl-tRNA-Glu <-> NADP + L-Glutamate1-semialdehyde + tRNA-Glu  (cytosol)
   Genes: mmp0088

Genes: mmp0089, mmp1258, mmp0966, mmp0224, mmp0872, mmp0088, mmp0394, mmp0830, mmp1150